A KEGG organism pathway
Organism: Exiguobacterium antarcticum (Prokaryotes > Bacteria > Bacilli > Exiguobacterium) (part 3 of 6)
Projected from a reference pathway through KEGG orthologs, so not all of it need apply to this organism.

## Reaction sequence 40
(3) 6-Phospho-D-gluconate <=> D-Ribulose 5-phosphate. 6-Phospho-D-gluconate + NADP+ <=> D-Ribulose 5-phosphate + CO2 + NADPH + H+ (R01528, EC 1.1.1.44). Catalysed by 6-phosphogluconate dehydrogenase: Eab7_2808. Alternatively: 6-Phospho-D-gluconate + NAD+ <=> D-Ribulose 5-phosphate + CO2 + NADH + H+ (R10221, EC 1.1.1.343). Catalysed by 6-phosphogluconate dehydrogenase: Eab7_2808.
(4) D-Ribulose 5-phosphate <=> D-Xylulose 5-phosphate. Reaction R01529 (rpe), as in step 4 of reaction sequence 19.
(5) From the product of step 3: D-Ribulose 5-phosphate <=> D-Ribose 5-phosphate. Reaction R01056 (rpiA, Eab7_2503), as in step 5 of reaction sequence 19.
(6) D-Ribose 5-phosphate + D-Xylulose 5-phosphate <=> Sedoheptulose 7-phosphate + D-Glyceraldehyde 3-phosphate. Reaction R01641 (Eab7_1070), as in step 3 of reaction sequence 19.
(7) Sedoheptulose 7-phosphate + D-Glyceraldehyde 3-phosphate <=> D-Erythrose 4-phosphate + D-Fructose 6-phosphate. Reaction R08575 (tal), as in step 2 of reaction sequence 19.
(8) D-Erythrose 4-phosphate + D-Xylulose 5-phosphate <=> D-Fructose 6-phosphate + D-Glyceraldehyde 3-phosphate. Reaction R01067 (Eab7_1070), as in step 1 of reaction sequence 19.
(9) D-Fructose 6-phosphate <=> alpha-D-Glucose 6-phosphate. Reaction R13199 (pgi), as in step 2 of reaction sequence 5.
(10) alpha-D-Glucose 6-phosphate <=> beta-D-Glucose 6-phosphate (R02739, EC 5.3.1.9). Catalysed by glucose-6-phosphate isomerase: pgi.

## Reaction sequence 41 (genes listed for only part of it)
(1) L-Aspartate <=> 4-Phospho-L-aspartate. ATP + L-Aspartate <=> ADP + 4-Phospho-L-aspartate (R00480, EC 2.7.2.4). Catalysed by aspartate kinase: lysC (Eab7_0462).
(2) 4-Phospho-L-aspartate <=> L-Aspartate 4-semialdehyde. L-Aspartate 4-semialdehyde + Orthophosphate + NADP+ <=> 4-Phospho-L-aspartate + NADPH + H+ (R02291, EC 1.2.1.11). Catalysed by aspartate-semialdehyde dehydrogenase: asd (Eab7_0463).
(3) L-Aspartate 4-semialdehyde <=> (2S,4S)-4-Hydroxy-2,3,4,5-tetrahydrodipicolinate. L-Aspartate 4-semialdehyde + Pyruvate <=> (2S,4S)-4-Hydroxy-2,3,4,5-tetrahydrodipicolinate + H2O (R10147, EC 4.3.3.7). Catalysed by 4-hydroxy-tetrahydrodipicolinate synthase: dapA (Eab7_0464).
(4) (2S,4S)-4-Hydroxy-2,3,4,5-tetrahydrodipicolinate <=> 2,3,4,5-Tetrahydrodipicolinate. 2,3,4,5-Tetrahydrodipicolinate + NAD+ + H2O <=> (2S,4S)-4-Hydroxy-2,3,4,5-tetrahydrodipicolinate + NADH + H+ (R04198, EC 1.17.1.8). Catalysed by 4-hydroxy-tetrahydrodipicolinate reductase: dapB (Eab7_0465). Alternatively: 2,3,4,5-Tetrahydrodipicolinate + NADP+ + H2O <=> (2S,4S)-4-Hydroxy-2,3,4,5-tetrahydrodipicolinate + NADPH + H+ (R04199, EC 1.17.1.8). Catalysed by 4-hydroxy-tetrahydrodipicolinate reductase: dapB.
(5) 2,3,4,5-Tetrahydrodipicolinate <=> N-Succinyl-2-L-amino-6-oxoheptanedioate. Succinyl-CoA + 2,3,4,5-Tetrahydrodipicolinate + H2O <=> CoA + N-Succinyl-2-L-amino-6-oxoheptanedioate (R04365, EC 2.3.1.117). Catalysed by 2,3,4,5-tetrahydropyridine-2,6-dicarboxylate N-succinyltransferase: dapH (Eab7_0466).
(6) N-Succinyl-2-L-amino-6-oxoheptanedioate <=> N-Succinyl-LL-2,6-diaminoheptanedioate. N-Succinyl-LL-2,6-diaminoheptanedioate + 2-Oxoglutarate <=> N-Succinyl-2-L-amino-6-oxoheptanedioate + L-Glutamate (R04475, EC 2.6.1.17). Catalysed by acetylornithine/N-succinyldiaminopimelate aminotransferase: argD.
(7) N-Succinyl-LL-2,6-diaminoheptanedioate <=> LL-2,6-Diaminoheptanedioate. N-Succinyl-LL-2,6-diaminoheptanedioate + H2O <=> Succinate + LL-2,6-Diaminoheptanedioate (R02734, EC 3.5.1.18). Catalysed by succinyl-diaminopimelate desuccinylase: Eab7_2114, Eab7_2795.
(8) LL-2,6-Diaminoheptanedioate <=> meso-2,6-Diaminoheptanedioate. Reaction R02735. No gene is listed for this step.
(9) meso-2,6-Diaminoheptanedioate <=> L-Lysine. meso-2,6-Diaminoheptanedioate <=> L-Lysine + CO2 (R00451, EC 4.1.1.20). Catalysed by diaminopimelate decarboxylase: lysA (Eab7_0469).

## Reaction sequence 42 (genes listed for only part of it)
(1) Chorismate <=> Isochorismate (R01717, EC 5.4.4.2). Catalysed by menaquinone-specific isochorismate synthase: Eab7_0603.
(2) Isochorismate <=> 2-Succinyl-5-enolpyruvyl-6-hydroxy-3-cyclohexene-1-carboxylate. Isochorismate + 2-Oxoglutarate <=> 2-Succinyl-5-enolpyruvyl-6-hydroxy-3-cyclohexene-1-carboxylate + CO2 (R08165, EC 2.2.1.9). Catalysed by 2-succinyl-5-enolpyruvyl-6-hydroxy-3-cyclohexene-1-carboxylate synthase: menD (Eab7_0602).
(3) 2-Succinyl-5-enolpyruvyl-6-hydroxy-3-cyclohexene-1-carboxylate <=> (1R,6R)-6-Hydroxy-2-succinylcyclohexa-2,4-diene-1-carboxylate. 2-Succinyl-5-enolpyruvyl-6-hydroxy-3-cyclohexene-1-carboxylate <=> (1R,6R)-6-Hydroxy-2-succinylcyclohexa-2,4-diene-1-carboxylate + Pyruvate (R08166, EC 4.2.99.20). Catalysed by 2-succinyl-6-hydroxy-2,4-cyclohexadiene-1-carboxylate synthase: Eab7_0601.
(4) (1R,6R)-6-Hydroxy-2-succinylcyclohexa-2,4-diene-1-carboxylate <=> 2-Succinylbenzoate. 2-Succinylbenzoate + H2O <=> (1R,6R)-6-Hydroxy-2-succinylcyclohexa-2,4-diene-1-carboxylate (R04031, EC 4.2.1.113). Catalysed by o-succinylbenzoate synthase: Eab7_0598.
(5) 2-Succinylbenzoate <=> 2-Succinylbenzoyl-CoA. ATP + 2-Succinylbenzoate + CoA <=> AMP + Diphosphate + 2-Succinylbenzoyl-CoA (R04030, EC 6.2.1.26). Catalysed by o-succinylbenzoate---CoA ligase: menE (Eab7_0599).
(6) 2-Succinylbenzoyl-CoA <=> 1,4-Dihydroxy-2-naphthoyl-CoA. 2-Succinylbenzoyl-CoA <=> 1,4-Dihydroxy-2-naphthoyl-CoA + H2O (R07263, EC 4.1.3.36). Catalysed by naphthoate synthase: Eab7_0600.
(7) 1,4-Dihydroxy-2-naphthoyl-CoA <=> 1,4-Dihydroxy-2-naphthoate. Reaction R07262. No gene is listed for this step.
(8) 1,4-Dihydroxy-2-naphthoate + all-trans-Polyprenyl diphosphate <=> Demethylmenaquinol. all-trans-Polyprenyl diphosphate + 1,4-Dihydroxy-2-naphthoate <=> Demethylmenaquinol + Diphosphate + CO2 (R10757, EC 2.5.1.74). Catalysed by 1,4-dihydroxy-2-naphthoate polyprenyltransferase: menA (Eab7_0604).
(9) Demethylmenaquinol <=> Menaquinol. Demethylmenaquinol + S-Adenosyl-L-methionine <=> Menaquinol + S-Adenosyl-L-homocysteine (R09736, EC 2.1.1.163). Catalysed by demethylmenaquinone methyltransferase / 2-methoxy-6-polyprenyl-1,4-benzoquinol methylase: Eab7_1649.

## Reaction sequence 43 (genes listed for only part of it)
(1) L-Glutamate <=> L-Glutamyl-tRNA(Glu). tRNA(Glu) + L-Glutamate + ATP <=> L-Glutamyl-tRNA(Glu) + Diphosphate + AMP (R05578, EC 6.1.1.24). Catalysed by nondiscriminating glutamyl-tRNA synthetase: gltX (Eab7_0075).
(2) L-Glutamyl-tRNA(Glu) <=> (S)-4-Amino-5-oxopentanoate. L-Glutamyl-tRNA(Glu) + NADPH + H+ <=> (S)-4-Amino-5-oxopentanoate + tRNA(Glu) + NADP+ (R04109, EC 1.2.1.70). Catalysed by glutamyl-tRNA reductase: hemA (Eab7_1985).
(3) (S)-4-Amino-5-oxopentanoate <=> 5-Aminolevulinate. 5-Aminolevulinate <=> (S)-4-Amino-5-oxopentanoate (R02272, EC 5.4.3.8). Catalysed by glutamate-1-semialdehyde 2,1-aminomutase: hemL1 (Eab7_0633), hemL2 (Eab7_1981).
(4) 5-Aminolevulinate <=> Porphobilinogen. 2 5-Aminolevulinate <=> Porphobilinogen + 2 H2O (R00036, EC 4.2.1.24). Catalysed by porphobilinogen synthase: hemB (Eab7_1982).
(5) Porphobilinogen <=> Hydroxymethylbilane. 4 Porphobilinogen + H2O <=> Hydroxymethylbilane + 4 Ammonia (R00084, EC 2.5.1.61). Catalysed by hydroxymethylbilane synthase: hemC (Eab7_1984).
(6) Hydroxymethylbilane <=> Uroporphyrinogen III. Hydroxymethylbilane <=> Uroporphyrinogen III + H2O (R03165, EC 4.2.1.75). Catalysed by uroporphyrinogen-III synthase: Eab7_1983.
(7) Uroporphyrinogen III <=> Coproporphyrinogen III. Uroporphyrinogen III <=> Coproporphyrinogen III + 4 CO2 (R03197, EC 4.1.1.37). Catalysed by uroporphyrinogen decarboxylase: hemE (Eab7_0672).
(8) Coproporphyrinogen III <=> Protoporphyrinogen IX. Reaction R03220 or R06895. No gene is listed for this step.
(9) Protoporphyrinogen IX <=> Protoporphyrin. Reaction R03222 or R09489 or R12605. No gene is listed for this step.
(10) Protoporphyrin <=> Heme. Protoporphyrin + Fe2+ <=> Heme + 2 H+ (R00310, EC 4.98.1.1). Catalysed by protoporphyrin/coproporphyrin ferrochelatase: hemH (Eab7_0673).

## Reaction sequence 44 (genes listed for only part of it)
(1) D-Glyceraldehyde 3-phosphate + Pyruvate <=> 1-Deoxy-D-xylulose 5-phosphate. Pyruvate + D-Glyceraldehyde 3-phosphate <=> 1-Deoxy-D-xylulose 5-phosphate + CO2 (R05636, EC 2.2.1.7). Catalysed by 1-deoxy-D-xylulose-5-phosphate synthase: dxs (Eab7_0877).
(2) 1-Deoxy-D-xylulose 5-phosphate <=> 2-C-Methyl-D-erythritol 4-phosphate. 2-C-Methyl-D-erythritol 4-phosphate + NADP+ <=> 1-Deoxy-D-xylulose 5-phosphate + NADPH + H+ (R05688, EC 1.1.1.267). Catalysed by 1-deoxy-D-xylulose-5-phosphate reductoisomerase: dxr (Eab7_1696).
(3) 2-C-Methyl-D-erythritol 4-phosphate <=> 4-(Cytidine 5'-diphospho)-2-C-methyl-D-erythritol. 2-C-Methyl-D-erythritol 4-phosphate + CTP <=> 4-(Cytidine 5'-diphospho)-2-C-methyl-D-erythritol + Diphosphate (R05633, EC 2.7.7.60). Catalysed by 2-C-methyl-D-erythritol 4-phosphate cytidylyltransferase: ispD (Eab7_0073).
(4) 4-(Cytidine 5'-diphospho)-2-C-methyl-D-erythritol <=> 2-Phospho-4-(cytidine 5'-diphospho)-2-C-methyl-D-erythritol. 4-(Cytidine 5'-diphospho)-2-C-methyl-D-erythritol + ATP <=> 2-Phospho-4-(cytidine 5'-diphospho)-2-C-methyl-D-erythritol + ADP (R05634, EC 2.7.1.148). Catalysed by 4-diphosphocytidyl-2-C-methyl-D-erythritol kinase: ispE (Eab7_0039).
(5) 2-Phospho-4-(cytidine 5'-diphospho)-2-C-methyl-D-erythritol <=> 2-C-Methyl-D-erythritol 2,4-cyclodiphosphate. 2-Phospho-4-(cytidine 5'-diphospho)-2-C-methyl-D-erythritol <=> 2-C-Methyl-D-erythritol 2,4-cyclodiphosphate + CMP (R05637, EC 4.6.1.12). Catalysed by 2-C-methyl-D-erythritol 2,4-cyclodiphosphate synthase: ispF (Eab7_0074).
(6) 2-C-Methyl-D-erythritol 2,4-cyclodiphosphate <=> 1-Hydroxy-2-methyl-2-butenyl 4-diphosphate. 2-C-Methyl-D-erythritol 2,4-cyclodiphosphate + 2 Reduced ferredoxin <=> 1-Hydroxy-2-methyl-2-butenyl 4-diphosphate + H2O + 2 Oxidized ferredoxin (R08689, EC 1.17.7.1). Catalysed by (E)-4-hydroxy-3-methylbut-2-enyl-diphosphate synthase: ispG (Eab7_0824). Alternatively: 1-Hydroxy-2-methyl-2-butenyl 4-diphosphate + H2O + Oxidized flavodoxin <=> 2-C-Methyl-D-erythritol 2,4-cyclodiphosphate + Reduced flavodoxin (R10859, EC 1.17.7.3). Catalysed by (E)-4-hydroxy-3-methylbut-2-enyl-diphosphate synthase: ispG.
(7) 1-Hydroxy-2-methyl-2-butenyl 4-diphosphate <=> Isopentenyl diphosphate. 1-Hydroxy-2-methyl-2-butenyl 4-diphosphate + 2 Reduced ferredoxin + 2 H+ <=> Isopentenyl diphosphate + 2 Oxidized ferredoxin + H2O (R05884, EC 1.17.7.4). Catalysed by 4-hydroxy-3-methylbut-2-en-1-yl diphosphate reductase: ispH (Eab7_0808).
(8) Isopentenyl diphosphate <=> Dimethylallyl diphosphate. Reaction R01123. No gene is listed for this step.

## Reaction sequence 45 (genes listed for only part of it)
(1) Malonyl-[acyl-carrier protein] <=> Malonyl-[acp] methyl ester. Reaction R09543. No gene is listed for this step.
(2) Malonyl-[acp] methyl ester <=> 3-Ketoglutaryl-[acp] methyl ester. Malonyl-[acp] methyl ester + Malonyl-[acyl-carrier protein] <=> 3-Ketoglutaryl-[acp] methyl ester + CO2 + Acyl-carrier protein (R10115, EC 2.3.1.179). Catalysed by 3-oxoacyl-[acyl-carrier-protein] synthase II: fabF.
(3) 3-Ketoglutaryl-[acp] methyl ester <=> 3-Hydroxyglutaryl-[acp] methyl ester. 3-Ketoglutaryl-[acp] methyl ester + NADPH + H+ <=> 3-Hydroxyglutaryl-[acp] methyl ester + NADP+ (R10116, EC 1.1.1.100). Catalysed by 3-oxoacyl-[acyl-carrier protein] reductase: Eab7_0993, Eab7_1520, fabG, Eab7_2068.
(4) 3-Hydroxyglutaryl-[acp] methyl ester <=> Enoylglutaryl-[acp] methyl ester. 3-Hydroxyglutaryl-[acp] methyl ester <=> Enoylglutaryl-[acp] methyl ester + H2O (R10117, EC 4.2.1.59). Catalysed by 3-hydroxyacyl-[acyl-carrier-protein] dehydratase: fabZ.
(5) Enoylglutaryl-[acp] methyl ester <=> Glutaryl-[acp] methyl ester. Enoylglutaryl-[acp] methyl ester + NADPH + H+ <=> Glutaryl-[acp] methyl ester + NADP+ (R10118, EC 1.3.1.10). Catalysed by enoyl-[acyl-carrier protein] reductase I: fabI.
(6) Glutaryl-[acp] methyl ester <=> 3-Ketopimeloyl-[acp] methyl ester. Glutaryl-[acp] methyl ester + Malonyl-[acyl-carrier protein] <=> 3-Ketopimeloyl-[acp] methyl ester + CO2 + Acyl-carrier protein (R10119, EC 2.3.1.179). Catalysed by 3-oxoacyl-[acyl-carrier-protein] synthase II: fabF.
(7) 3-Ketopimeloyl-[acp] methyl ester <=> 3-Hydroxypimeloyl-[acp] methyl ester. 3-Ketopimeloyl-[acp] methyl ester + NADPH + H+ <=> 3-Hydroxypimeloyl-[acp] methyl ester + NADP+ (R10120, EC 1.1.1.100). Catalysed by 3-oxoacyl-[acyl-carrier protein] reductase: Eab7_0993, Eab7_1520, fabG, Eab7_2068.
(8) 3-Hydroxypimeloyl-[acp] methyl ester <=> Enoylpimeloyl-[acp] methyl ester. 3-Hydroxypimeloyl-[acp] methyl ester <=> Enoylpimeloyl-[acp] methyl ester + H2O (R10121, EC 4.2.1.59). Catalysed by 3-hydroxyacyl-[acyl-carrier-protein] dehydratase: fabZ.
(9) Enoylpimeloyl-[acp] methyl ester <=> Pimeloyl-[acyl-carrier protein] methyl ester. Enoylpimeloyl-[acp] methyl ester + NADPH + H+ <=> Pimeloyl-[acyl-carrier protein] methyl ester + NADP+ (R10122, EC 1.3.1.10). Catalysed by enoyl-[acyl-carrier protein] reductase I: fabI.
(10) Pimeloyl-[acyl-carrier protein] methyl ester <=> Pimeloyl-[acyl-carrier protein]. Reaction R09725. No gene is listed for this step.

## Reaction sequence 46 (genes listed for only part of it)
(1) L-Glutamyl-tRNA(Glu) <=> (S)-4-Amino-5-oxopentanoate. Reaction R04109 (hemA), as in step 2 of reaction sequence 43.
(2) (S)-4-Amino-5-oxopentanoate <=> 5-Aminolevulinate. Reaction R02272 (hemL1, hemL2), as in step 3 of reaction sequence 43.
(3) 5-Aminolevulinate <=> Porphobilinogen. Reaction R00036 (hemB), as in step 4 of reaction sequence 43.
(4) Porphobilinogen <=> Hydroxymethylbilane. Reaction R00084 (hemC), as in step 5 of reaction sequence 43.
(5) Hydroxymethylbilane <=> Uroporphyrinogen III. Reaction R03165 (Eab7_1983), as in step 6 of reaction sequence 43.
(6) Uroporphyrinogen III <=> Coproporphyrinogen III. Reaction R03197 (hemE), as in step 7 of reaction sequence 43.
(7) Coproporphyrinogen III <=> Coproporphyrin III. Reaction R04178. No gene is listed for this step.
(8) Coproporphyrin III <=> Fe-coproporphyrin III. Fe-coproporphyrin III + 2 H+ <=> Coproporphyrin III + Fe2+ (R11329, EC 4.99.1.9). Catalysed by protoporphyrin/coproporphyrin ferrochelatase: hemH.
(9) Fe-coproporphyrin III <=> Heme. Fe-coproporphyrin III + 2 Hydrogen peroxide <=> Heme + 2 CO2 + 4 H2O (R11522, EC 1.3.98.5). Catalysed by hydrogen peroxide-dependent heme synthase: Eab7_0205.

## Reaction sequence 47
(1) L-Glutamine <=> Carbamoyl phosphate. 2 ATP + L-Glutamine + HCO3- + H2O <=> 2 ADP + Orthophosphate + L-Glutamate + Carbamoyl phosphate (R00575, EC 6.3.5.5). Catalysed by carbamoyl-phosphate synthase large subunit: carB (Eab7_1794), Eab7_2419; carbamoyl-phosphate synthase small subunit: carA (Eab7_0546), pyrAA (Eab7_1795).
(2) Carbamoyl phosphate <=> N-Carbamoyl-L-aspartate. Carbamoyl phosphate + L-Aspartate <=> Orthophosphate + N-Carbamoyl-L-aspartate (R01397, EC 2.1.3.2). Catalysed by aspartate carbamoyltransferase catalytic subunit: pyrB (Eab7_1797).
(3) N-Carbamoyl-L-aspartate <=> (S)-Dihydroorotate. (S)-Dihydroorotate + H2O <=> N-Carbamoyl-L-aspartate (R01993, EC 3.5.2.3). Catalysed by dihydroorotase: pyrC (Eab7_1796).
(4) (S)-Dihydroorotate <=> Orotate. (S)-Dihydroorotate + NAD+ <=> Orotate + H+ + NADH (R01869, EC 1.3.1.14). Catalysed by dihydroorotate dehydrogenase electron transfer subunit: pyrK (Eab7_1793); dihydroorotate dehydrogenase (NAD+) catalytic subunit: pyrD (Eab7_1792).
(5) Orotate + 5-Phospho-alpha-D-ribose 1-diphosphate <=> Orotidine 5'-phosphate. Orotidine 5'-phosphate + Diphosphate <=> Orotate + 5-Phospho-alpha-D-ribose 1-diphosphate (R01870, EC 2.4.2.10). Catalysed by orotate phosphoribosyltransferase: pyrE (Eab7_1790).
(6) Orotidine 5'-phosphate <=> UMP. Orotidine 5'-phosphate <=> UMP + CO2 (R00965, EC 4.1.1.23). Catalysed by orotidine-5'-phosphate decarboxylase: pyrF (Eab7_1791).

## Reaction sequence 48 (genes listed for only part of it)
(1) L-Glutamate <=> N-Acetyl-L-glutamate. Reaction R00259 (argJ), as in step 1 of reaction sequence 15.
(2) N-Acetyl-L-glutamate <=> N-Acetyl-L-glutamate 5-phosphate. Reaction R02649 (argB), as in step 2 of reaction sequence 15.
(3) N-Acetyl-L-glutamate 5-phosphate <=> N-Acetyl-L-glutamate 5-semialdehyde. Reaction R03443 (argC), as in step 3 of reaction sequence 15.
(4) N-Acetyl-L-glutamate 5-semialdehyde <=> N-Acetylornithine. Reaction R02283 (argD), as in step 4 of reaction sequence 15.
(5) N-Acetylornithine + Carbamoyl phosphate <=> N-Acetyl-L-citrulline. Reaction R07245. No gene is listed for this step.
(6) N-Acetyl-L-citrulline <=> L-Citrulline. Reaction R09107. No gene is listed for this step.
(7) L-Citrulline + L-Aspartate <=> N-(L-Arginino)succinate. ATP + L-Citrulline + L-Aspartate <=> AMP + Diphosphate + N-(L-Arginino)succinate (R01954, EC 6.3.4.5). Catalysed by argininosuccinate synthase: argG (Eab7_0460).
(8) N-(L-Arginino)succinate <=> L-Arginine + Fumarate. N-(L-Arginino)succinate <=> Fumarate + L-Arginine (R01086, EC 4.3.2.1). Catalysed by argininosuccinate lyase: argH (Eab7_0461).

## Reaction sequence 49 (genes listed for only part of it)
(1) Oxaloacetate + Propanoyl-CoA <=> 2-Methylcitrate. 2-Methylcitrate + CoA <=> Propanoyl-CoA + Oxaloacetate + H2O (R00931, EC 2.3.3.5). Catalysed by 2-methylcitrate synthase: Eab7_2055.
(2) 2-Methylcitrate <=> 2-Methyl-trans-aconitate. Reaction R11263. No gene is listed for this step.
(3) 2-Methyl-trans-aconitate <=> (Z)-But-2-ene-1,2,3-tricarboxylate. Reaction R11264. No gene is listed for this step.
(4) (Z)-But-2-ene-1,2,3-tricarboxylate <=> (2S,3R)-3-Hydroxybutane-1,2,3-tricarboxylate. (2S,3R)-3-Hydroxybutane-1,2,3-tricarboxylate <=> (Z)-But-2-ene-1,2,3-tricarboxylate + H2O (R04425, EC 4.2.1.99). Catalysed by aconitate hydratase A / 2-methylisocitrate dehydratase: Eab7_1104.
(5) (2S,3R)-3-Hydroxybutane-1,2,3-tricarboxylate <=> Succinate. Reaction R00409. No gene is listed for this step.
(6) Succinate <=> Fumarate. Reaction R02164 (sdhA, sdhB, Eab7_2005), as in step 8 of reaction sequence 2.
(7) Fumarate <=> (S)-Malate. Reaction R01082 (fumC), as in step 9 of reaction sequence 2.
(8) (S)-Malate <=> Oxaloacetate. Reaction R00342 (mdh), as in step 10 of reaction sequence 2. Alternatively: Reaction R00361 (mqo), as in step 10 of reaction sequence 2.

## Reaction sequence 50 (genes listed for only part of it)
(1) UDP <=> dUDP. Reaction R02018 (Eab7_2140, Eab7_2138), as in step 7 of reaction sequence 9.
(2) dUDP <=> dUTP. Reaction R02331 (ndk), as in step 8 of reaction sequence 9.
(3) dUTP <=> dUMP. Reaction R02100. No gene is listed for this step.
(4) dUMP <=> dTMP. dUMP + 5,10-Methylenetetrahydrofolate <=> Dihydrofolate + dTMP (R02101, EC 2.1.1.45). Catalysed by thymidylate synthase: thyA (Eab7_1594).
(5) dTMP <=> dTDP. ATP + dTMP <=> ADP + dTDP (R02094, EC 2.7.4.9). Catalysed by dTMP kinase: tmk (Eab7_0025).
(6) dTDP <=> dTTP. ATP + dTDP <=> ADP + dTTP (R02093, EC 2.7.4.6). Catalysed by nucleoside-diphosphate kinase: ndk.

## Reaction sequence 51 (genes listed for only part of it)
(1) L-Tryptophan <=> L-Formylkynurenine. L-Tryptophan + Oxygen <=> L-Formylkynurenine (R00678, EC 1.13.11.11). Catalysed by tryptophan 2,3-dioxygenase: kynA (Eab7_0172).
(2) L-Formylkynurenine <=> L-Kynurenine. L-Formylkynurenine + H2O <=> Formate + L-Kynurenine (R01959, EC 3.5.1.9). Catalysed by arylformamidase: kynB (Eab7_0171).
(3) L-Kynurenine <=> 3-Hydroxy-L-kynurenine. Reaction R01960. No gene is listed for this step.
(4) 3-Hydroxy-L-kynurenine <=> 3-Hydroxyanthranilate. 3-Hydroxy-L-kynurenine + H2O <=> 3-Hydroxyanthranilate + L-Alanine (R02668, EC 3.7.1.3). Catalysed by kynureninase: kynU (Eab7_0174).
(5) 3-Hydroxyanthranilate <=> 2-Amino-3-carboxymuconate semialdehyde. Reaction R02665. No gene is listed for this step.
(6) 2-Amino-3-carboxymuconate semialdehyde <=> Quinolinate. Quinolinate + H2O <=> 2-Amino-3-carboxymuconate semialdehyde (R04293). Non-enzymatic.
(7) Quinolinate <=> Nicotinate D-ribonucleotide. Reaction R03348. No gene is listed for this step.
(8) Nicotinate D-ribonucleotide <=> Deamino-NAD+. ATP + Nicotinate D-ribonucleotide <=> Diphosphate + Deamino-NAD+ (R03005, EC 2.7.7.18). Catalysed by nicotinate-nucleotide adenylyltransferase: nadD (Eab7_0739).
(9) Deamino-NAD+ <=> NAD+. ATP + Deamino-NAD+ + Ammonia <=> AMP + Diphosphate + NAD+ (R00189, EC 6.3.1.5). Catalysed by NAD+ synthase: nadE (Eab7_1872).

## Reaction sequence 52 (genes listed for only part of it)
(1) Sulfur-carrier protein <=> Adenylyl-[sulfur-carrier protein]. Reaction R07459. No gene is listed for this step.
(2) Adenylyl-[sulfur-carrier protein] <=> Thiocarboxy-[sulfur-carrier protein]. Reaction R07461. No gene is listed for this step.
(3) New starting compound: Glycine <=> Iminoglycine. Glycine + Oxygen <=> Iminoglycine + Hydrogen peroxide (R07463, EC 1.4.3.19). Catalysed by glycine oxidase: Eab7_1155.
(4) 1-Deoxy-D-xylulose 5-phosphate + Iminoglycine + Thiocarboxy-[sulfur-carrier protein] <=> 2-[(2R,5Z)-2-Carboxy-4-methylthiazol-5(2H)-ylidene]ethyl phosphate. 1-Deoxy-D-xylulose 5-phosphate + Iminoglycine + Thiocarboxy-[sulfur-carrier protein] <=> 2-[(2R,5Z)-2-Carboxy-4-methylthiazol-5(2H)-ylidene]ethyl phosphate + Sulfur-carrier protein + 2 H2O (R10247, EC 2.8.1.10). Catalysed by thiazole synthase: thiG (Eab7_1157).
(5) 2-[(2R,5Z)-2-Carboxy-4-methylthiazol-5(2H)-ylidene]ethyl phosphate <=> 2-(2-Carboxy-4-methylthiazol-5-yl)ethyl phosphate (R09977, EC 5.3.99.10). Catalysed by thiazole tautomerase (transcriptional regulator TenI): Eab7_1154.
(6) New starting compound: Aminoimidazole ribotide <=> 4-Amino-2-methyl-5-(phosphooxymethyl)pyrimidine. Reaction R03472. No gene is listed for this step.
(7) 4-Amino-2-methyl-5-(phosphooxymethyl)pyrimidine <=> 4-Amino-5-hydroxymethyl-2-methylpyrimidine diphosphate. Reaction R04509 (thiD), as in step 3 of reaction sequence 30.
(8) 4-Amino-5-hydroxymethyl-2-methylpyrimidine diphosphate + 2-(2-Carboxy-4-methylthiazol-5-yl)ethyl phosphate <=> Thiamin monophosphate. 4-Amino-5-hydroxymethyl-2-methylpyrimidine diphosphate + 2-(2-Carboxy-4-methylthiazol-5-yl)ethyl phosphate <=> Thiamin monophosphate + Diphosphate + CO2 (R10712, EC 2.5.1.3). Catalysed by thiamine-phosphate pyrophosphorylase: thiE.
(9) Thiamin monophosphate <=> Thiamin diphosphate. Reaction R00617. No gene is listed for this step.

## Reaction sequence 53 (genes listed for only part of it)
(1) L-Aspartate <=> Iminoaspartate. L-Aspartate + Oxygen <=> Iminoaspartate + Hydrogen peroxide (R00481, EC 1.4.3.16). Catalysed by L-aspartate oxidase: nadB (Eab7_1948).
(2) Iminoaspartate <=> Quinolinate. Quinolinate + 2 H2O + Orthophosphate <=> Iminoaspartate + Glycerone phosphate (R04292, EC 2.5.1.72). Catalysed by quinolinate synthase: nadA (Eab7_1946).
(3) Quinolinate <=> Nicotinate D-ribonucleotide. Reaction R03348. No gene is listed for this step.
(4) Nicotinate D-ribonucleotide <=> Deamino-NAD+. Reaction R03005 (nadD), as in step 8 of reaction sequence 51.
(5) Deamino-NAD+ <=> NAD+. Reaction R00189 (nadE), as in step 9 of reaction sequence 51.

## Reaction sequence 54 (genes listed for only part of it)
(1) AMP <=> IMP. Reaction R00181. No gene is listed for this step.
(2) IMP <=> Inosine. IMP + H2O <=> Inosine + Orthophosphate (R01126, EC 3.1.3.5). Catalysed by 5'-nucleotidase: Eab7_2176.
(3) From the substrate of step 1: AMP <=> Adenosine. AMP + H2O <=> Adenosine + Orthophosphate (R00183, EC 3.1.3.5). Catalysed by 5'-nucleotidase: Eab7_2176.
(4) Adenosine <=> Inosine. Adenosine + H2O <=> Inosine + Ammonia (R01560, EC 3.5.4.4). Catalysed by purine-nucleoside/S-methyl-5'-thioadenosine phosphorylase / adenosine deaminase: Eab7_1808.
(5) Inosine <=> Hypoxanthine. Inosine + Orthophosphate <=> Hypoxanthine + alpha-D-Ribose 1-phosphate (R01863, EC 2.4.2.1). Catalysed by purine-nucleoside phosphorylase: Eab7_0975; purine-nucleoside phosphorylase: deoD (Eab7_0564); purine-nucleoside/S-methyl-5'-thioadenosine phosphorylase / adenosine deaminase: Eab7_1808.
(6) Hypoxanthine <=> Xanthine. Reaction R01768 or R01769. No gene is listed for this step.
(7) Xanthine <=> Urate. Reaction R02103 or R02107. No gene is listed for this step.

## Reaction sequence 55
(1) Dimethylallyl diphosphate + Isopentenyl diphosphate <=> Geranyl diphosphate. Dimethylallyl diphosphate + Isopentenyl diphosphate <=> Diphosphate + Geranyl diphosphate (R01658, EC 2.5.1.1). Catalysed by geranylgeranyl diphosphate synthase, type II: Eab7_0876.
(2) Geranyl diphosphate + Isopentenyl diphosphate <=> trans,trans-Farnesyl diphosphate. Geranyl diphosphate + Isopentenyl diphosphate <=> Diphosphate + trans,trans-Farnesyl diphosphate (R02003, EC 2.5.1.10). Catalysed by geranylgeranyl diphosphate synthase, type II: Eab7_0876.
(3) trans,trans-Farnesyl diphosphate + Isopentenyl diphosphate <=> Geranylgeranyl diphosphate. trans,trans-Farnesyl diphosphate + Isopentenyl diphosphate <=> Diphosphate + Geranylgeranyl diphosphate (R02061, EC 2.5.1.29). Catalysed by geranylgeranyl diphosphate synthase, type II: Eab7_0876.

## Reaction sequence 56
(1) Starch <=> D-Glucose 1-phosphate. Starch + Orthophosphate <=> Amylose + D-Glucose 1-phosphate (R02111, EC 2.4.1.1). Catalysed by glycogen phosphorylase: Eab7_0645; pullulanase: Eab7_0785, Eab7_2110, Eab7_2664.
(2) D-Glucose 1-phosphate <=> D-Glucose 6-phosphate (R08639, EC 5.4.2.2). Catalysed by phosphoglucomutase: pgcA (Eab7_0647).

## Reaction sequence 57 (genes listed for only part of it)
(1) GMP <=> Guanosine. GMP + H2O <=> Guanosine + Orthophosphate (R01227, EC 3.1.3.5). Catalysed by 5'-nucleotidase: Eab7_2176.
(2) Guanosine <=> Guanine. Guanosine + Orthophosphate <=> Guanine + alpha-D-Ribose 1-phosphate (R02147, EC 2.4.2.1). Catalysed by purine-nucleoside phosphorylase: Eab7_0975; purine-nucleoside phosphorylase: deoD; purine-nucleoside/S-methyl-5'-thioadenosine phosphorylase / adenosine deaminase: Eab7_1808.
(3) Guanine <=> Xanthine. Reaction R01676. No gene is listed for this step.
(4) Xanthine <=> Urate. Reaction R02103 or R02107. No gene is listed for this step.

## Reaction sequence 58 (genes listed for only part of it)
(1) UDP-N-acetyl-alpha-D-glucosamine <=> UDP-N-acetyl-2-amino-2-deoxy-D-glucuronate. UDP-N-acetyl-alpha-D-glucosamine + 2 NAD+ + H2O <=> UDP-N-acetyl-2-amino-2-deoxy-D-glucuronate + 2 NADH + 2 H+ (R00421, EC 1.1.1.136). Catalysed by UDP-N-acetyl-D-glucosamine/UDP-N-acetyl-D-galactosamine dehydrogenase: Eab7_2409.
(2) UDP-N-acetyl-2-amino-2-deoxy-D-glucuronate <=> UDP-N-acetyl-D-galactosaminuronic acid. Reaction R08706. No gene is listed for this step.
(3) From the substrate of step 1: UDP-N-acetyl-alpha-D-glucosamine <=> UDP-N-acetyl-D-galactosamine. Reaction R00418. No gene is listed for this step.
(4) UDP-N-acetyl-D-galactosamine <=> UDP-N-acetyl-D-galactosaminuronic acid. UDP-N-acetyl-D-galactosamine + 2 NAD+ + H2O <=> UDP-N-acetyl-D-galactosaminuronic acid + 2 NADH + 2 H+ (R06894, EC 1.1.1.-). Catalysed by UDP-N-acetyl-D-glucosamine/UDP-N-acetyl-D-galactosamine dehydrogenase: Eab7_2409.

## Further reactions
- (S)-3-Hydroxyhexadecanoyl-CoA <=> 3-Oxopalmitoyl-CoA. (S)-3-Hydroxyhexadecanoyl-CoA + NAD+ <=> 3-Oxopalmitoyl-CoA + NADH + H+ (R04737, EC 1.1.1.35). Catalysed by 3-hydroxyacyl-CoA dehydrogenase: Eab7_2198.
- 3-Oxopalmitoyl-CoA <=> Tetradecanoyl-CoA + Acetyl-CoA. Tetradecanoyl-CoA + Acetyl-CoA <=> CoA + 3-Oxopalmitoyl-CoA (R03991, EC 2.3.1.16). Catalysed by acetyl-CoA acyltransferase: Eab7_2197.
- (S)-3-Hydroxytetradecanoyl-CoA <=> 3-Oxotetradecanoyl-CoA. (S)-3-Hydroxytetradecanoyl-CoA + NAD+ <=> 3-Oxotetradecanoyl-CoA + NADH (R04739, EC 1.1.1.35). Catalysed by 3-hydroxyacyl-CoA dehydrogenase: Eab7_2198.
- 3-Oxotetradecanoyl-CoA <=> Lauroyl-CoA + Acetyl-CoA. Lauroyl-CoA + Acetyl-CoA <=> CoA + 3-Oxotetradecanoyl-CoA (R03858, EC 2.3.1.16). Catalysed by acetyl-CoA acyltransferase: Eab7_2197.
- (S)-3-Hydroxydodecanoyl-CoA <=> 3-Oxododecanoyl-CoA. (S)-3-Hydroxydodecanoyl-CoA + NAD+ <=> 3-Oxododecanoyl-CoA + NADH + H+ (R04741, EC 1.1.1.35). Catalysed by 3-hydroxyacyl-CoA dehydrogenase: Eab7_2198.
- 3-Oxododecanoyl-CoA <=> Decanoyl-CoA + Acetyl-CoA. Decanoyl-CoA + Acetyl-CoA <=> CoA + 3-Oxododecanoyl-CoA (R04742, EC 2.3.1.16). Catalysed by acetyl-CoA acyltransferase: Eab7_2197.
- (S)-Hydroxydecanoyl-CoA <=> 3-Oxodecanoyl-CoA. (S)-Hydroxydecanoyl-CoA + NAD+ <=> 3-Oxodecanoyl-CoA + NADH + H+ (R04743, EC 1.1.1.35). Catalysed by 3-hydroxyacyl-CoA dehydrogenase: Eab7_2198.
- 3-Oxodecanoyl-CoA <=> Octanoyl-CoA + Acetyl-CoA. Octanoyl-CoA + Acetyl-CoA <=> CoA + 3-Oxodecanoyl-CoA (R03778, EC 2.3.1.16). Catalysed by acetyl-CoA acyltransferase: Eab7_2197.
- (S)-3-Hydroxyoctanoyl-CoA <=> 3-Oxooctanoyl-CoA. (S)-3-Hydroxyoctanoyl-CoA + NAD+ <=> 3-Oxooctanoyl-CoA + NADH + H+ (R04745, EC 1.1.1.35). Catalysed by 3-hydroxyacyl-CoA dehydrogenase: Eab7_2198.
- 3-Oxooctanoyl-CoA <=> Hexanoyl-CoA + Acetyl-CoA. Hexanoyl-CoA + Acetyl-CoA <=> CoA + 3-Oxooctanoyl-CoA (R04747, EC 2.3.1.16). Catalysed by acetyl-CoA acyltransferase: Eab7_2197.
- (S)-Hydroxyhexanoyl-CoA <=> 3-Oxohexanoyl-CoA. (S)-Hydroxyhexanoyl-CoA + NAD+ <=> 3-Oxohexanoyl-CoA + NADH + H+ (R04748, EC 1.1.1.35). Catalysed by 3-hydroxyacyl-CoA dehydrogenase: Eab7_2198.
- 3-Oxohexanoyl-CoA <=> Butanoyl-CoA + Acetyl-CoA. Acetyl-CoA + Butanoyl-CoA <=> CoA + 3-Oxohexanoyl-CoA (R01177, EC 2.3.1.16, 2.3.1.9). Catalysed by acetyl-CoA C-acetyltransferase: Eab7_1131; acetyl-CoA acyltransferase: Eab7_2197.
- Crotonoyl-CoA <=> (S)-3-Hydroxybutanoyl-CoA. (S)-3-Hydroxybutanoyl-CoA <=> Crotonoyl-CoA + H2O (R03026, EC 4.2.1.150). Catalysed by short-chain-enoyl-CoA hydratase: yngF (Eab7_0374).
- (S)-3-Hydroxybutanoyl-CoA <=> Acetoacetyl-CoA. (S)-3-Hydroxybutanoyl-CoA + NAD+ <=> Acetoacetyl-CoA + NADH + H+ (R01975, EC 1.1.1.35). Catalysed by 3-hydroxyacyl-CoA dehydrogenase: Eab7_2198.
- Acetoacetyl-CoA <=> Acetyl-CoA. 2 Acetyl-CoA <=> CoA + Acetoacetyl-CoA (R00238, EC 2.3.1.16, 2.3.1.9). Catalysed by acetyl-CoA C-acetyltransferase: Eab7_1131; acetyl-CoA acyltransferase: Eab7_2197.
- Propenoyl-CoA <=> Propanoyl-CoA. Propanoyl-CoA + NADP+ <=> Propenoyl-CoA + NADPH + H+ (R00919, EC 1.3.1.-). Catalysed by acrylyl-CoA reductase (NADPH): Eab7_2754.
- (S)-Methylmalonyl-CoA <=> (R)-Methylmalonyl-CoA. (R)-Methylmalonyl-CoA <=> (S)-Methylmalonyl-CoA (R02765, EC 5.1.99.1). Catalysed by methylmalonyl-CoA/ethylmalonyl-CoA epimerase: Eab7_0513.
- trans,trans-Farnesyl diphosphate <=> Presqualene diphosphate. 2 trans,trans-Farnesyl diphosphate <=> Diphosphate + Presqualene diphosphate (R00702, EC 2.5.1.21, 2.5.1.96). Catalysed by farnesyl-diphosphate farnesyltransferase: Eab7_2303; 4,4'-diapophytoene synthase: Eab7_0710.
- Presqualene diphosphate <=> Squalene. Presqualene diphosphate + NADPH + H+ <=> Diphosphate + Squalene + NADP+ (R02872, EC 2.5.1.21). Catalysed by farnesyl-diphosphate farnesyltransferase: Eab7_2303.
- Catechol <=> 2-Hydroxymuconate semialdehyde. Catechol + Oxygen <=> 2-Hydroxymuconate semialdehyde (R00816, EC 1.13.11.2). Catalysed by catechol 2,3-dioxygenase: Eab7_0265.
- 2-Hydroxymuconate <=> gamma-Oxalocrotonate (R03966, EC 5.3.2.6). Catalysed by 4-oxalocrotonate tautomerase: Eab7_0229.

Name of this pathway: Metabolic pathways - Exiguobacterium antarcticum
KEGG pathway ean01100
